Biosynthesis of amino acids - Aggregatibacter actinomycetemcomitans D7S-1
KEGG pathway aan01230
Organism: Aggregatibacter actinomycetemcomitans D7S-1 (Prokaryotes > Bacteria > other Gammaproteobacteria > Aggregatibacter)
Projected from a reference pathway through KEGG orthologs, so not all of it need apply to this organism.
Class: Pathway map

Methionine biosynthesis, aspartate => homoserine => methionine (module M00017, complete in this genome)
1) L-Aspartate => 4-Phospho-L-aspartate. ATP + L-Aspartate <=> ADP + 4-Phospho-L-aspartate (R00480, EC 2.7.2.4). Catalysed by bifunctional aspartokinase / homoserine dehydrogenase 1: thrA (D7S_02004).
2) 4-Phospho-L-aspartate => L-Aspartate 4-semialdehyde. L-Aspartate 4-semialdehyde + Orthophosphate + NADP+ <=> 4-Phospho-L-aspartate + NADPH + H+ (R02291, EC 1.2.1.11). Catalysed by aspartate-semialdehyde dehydrogenase: D7S_01364.
3) L-Aspartate 4-semialdehyde => L-Homoserine. L-Homoserine + NAD+ <=> L-Aspartate 4-semialdehyde + NADH + H+ (R01773, EC 1.1.1.3). Catalysed by bifunctional aspartokinase / homoserine dehydrogenase 1: thrA. Alternatively: L-Homoserine + NADP+ <=> L-Aspartate 4-semialdehyde + NADPH + H+ (R01775, EC 1.1.1.3). Catalysed by bifunctional aspartokinase / homoserine dehydrogenase 1: thrA.
4) L-Homoserine => O-Succinyl-L-homoserine. Succinyl-CoA + L-Homoserine <=> CoA + O-Succinyl-L-homoserine (R01777, EC 2.3.1.46). Catalysed by homoserine O-acetyltransferase/O-succinyltransferase: D7S_00298.
5) O-Succinyl-L-homoserine => L-Cystathionine. O-Succinyl-L-homoserine + L-Cysteine <=> L-Cystathionine + Succinate (R03260, EC 2.5.1.48). Catalysed by cystathionine gamma-synthase: D7S_00687.
6) From the product of step 3: L-Homoserine => O-Phospho-L-homoserine. ATP + L-Homoserine <=> ADP + O-Phospho-L-homoserine (R01771, EC 2.7.1.39). Catalysed by homoserine kinase: D7S_02003.
7) O-Phospho-L-homoserine => L-Cystathionine. Reaction R13363. No gene is listed for this step.
8) L-Cystathionine => L-Homocysteine. L-Cystathionine + H2O <=> L-Homocysteine + Ammonia + Pyruvate (R01286, EC 4.4.1.13). Catalysed by cysteine-S-conjugate beta-lyase: D7S_02073; cysteine-S-conjugate beta-lyase: D7S_01304.
9) L-Homocysteine => L-Methionine. 5-Methyltetrahydropteroyltri-L-glutamate + L-Homocysteine <=> Tetrahydropteroyltri-L-glutamate + L-Methionine (R04405, EC 2.1.1.14). Catalysed by 5-methyltetrahydropteroyltriglutamate--homocysteine methyltransferase: D7S_00180.

Shikimate pathway, phosphoenolpyruvate + erythrose-4P => chorismate (module M00022, complete in this genome)
1) Phosphoenolpyruvate + D-Erythrose 4-phosphate => 2-Dehydro-3-deoxy-D-arabino-heptonate 7-phosphate. Phosphoenolpyruvate + D-Erythrose 4-phosphate + H2O <=> 2-Dehydro-3-deoxy-D-arabino-heptonate 7-phosphate + Orthophosphate (R01826, EC 2.5.1.54). Catalysed by 3-deoxy-7-phosphoheptulonate synthase: D7S_02379.
2) 2-Dehydro-3-deoxy-D-arabino-heptonate 7-phosphate => 3-Dehydroquinate. 2-Dehydro-3-deoxy-D-arabino-heptonate 7-phosphate <=> 3-Dehydroquinate + Orthophosphate (R03083, EC 4.2.3.4). Catalysed by 3-dehydroquinate synthase: D7S_01103.
3) 3-Dehydroquinate => 3-Dehydroshikimate. 3-Dehydroquinate <=> 3-Dehydroshikimate + H2O (R03084, EC 4.2.1.10). Catalysed by 3-dehydroquinate dehydratase II: D7S_01665.
4) 3-Dehydroshikimate => Shikimate. Shikimate + NADP+ <=> 3-Dehydroshikimate + NADPH + H+ (R02413, EC 1.1.1.25). Catalysed by shikimate dehydrogenase: D7S_00947.
5) Shikimate => Shikimate 3-phosphate. ATP + Shikimate <=> ADP + Shikimate 3-phosphate (R02412, EC 2.7.1.71). Catalysed by shikimate kinase: aroK (D7S_01102).
6) Shikimate 3-phosphate => 5-O-(1-Carboxyvinyl)-3-phosphoshikimate. Phosphoenolpyruvate + Shikimate 3-phosphate <=> Orthophosphate + 5-O-(1-Carboxyvinyl)-3-phosphoshikimate (R03460, EC 2.5.1.19). Catalysed by 3-phosphoshikimate 1-carboxyvinyltransferase: D7S_00505.
7) 5-O-(1-Carboxyvinyl)-3-phosphoshikimate => Chorismate. 5-O-(1-Carboxyvinyl)-3-phosphoshikimate <=> Chorismate + Orthophosphate (R01714, EC 4.2.3.5). Catalysed by chorismate synthase: D7S_00158.

Tryptophan biosynthesis, chorismate => tryptophan (module M00023, complete in this genome)
1) Chorismate => Anthranilate. Chorismate + Ammonia <=> Anthranilate + Pyruvate + H2O (R00985, EC 4.1.3.27). Catalysed by anthranilate synthase component I: D7S_00041; anthranilate synthase component II: D7S_00040. Alternatively: Chorismate + L-Glutamine <=> Anthranilate + Pyruvate + L-Glutamate (R00986, EC 4.1.3.27). Catalysed by anthranilate synthase component I: D7S_00041; anthranilate synthase component II: D7S_00040.
2) Anthranilate => N-(5-Phospho-D-ribosyl)anthranilate. N-(5-Phospho-D-ribosyl)anthranilate + Diphosphate <=> Anthranilate + 5-Phospho-alpha-D-ribose 1-diphosphate (R01073, EC 2.4.2.18). Catalysed by anthranilate phosphoribosyltransferase: D7S_00038.
3) N-(5-Phospho-D-ribosyl)anthranilate <=> 1-(2-Carboxyphenylamino)-1-deoxy-D-ribulose 5-phosphate (R03509, EC 5.3.1.24). Catalysed by indole-3-glycerol phosphate synthase / phosphoribosylanthranilate isomerase: D7S_00035.
4) 1-(2-Carboxyphenylamino)-1-deoxy-D-ribulose 5-phosphate => Indoleglycerol phosphate. 1-(2-Carboxyphenylamino)-1-deoxy-D-ribulose 5-phosphate <=> Indoleglycerol phosphate + CO2 + H2O (R03508, EC 4.1.1.48). Catalysed by indole-3-glycerol phosphate synthase / phosphoribosylanthranilate isomerase: D7S_00035.
5) Indoleglycerol phosphate => L-Tryptophan. L-Serine + Indoleglycerol phosphate <=> L-Tryptophan + D-Glyceraldehyde 3-phosphate + H2O (R02722, EC 4.2.1.20). Catalysed by tryptophan synthase alpha chain: D7S_00024; tryptophan synthase beta chain: D7S_00025.

Glycolysis, core module involving three-carbon compounds (module M00002, complete in this genome)
1) Glycerone phosphate <=> D-Glyceraldehyde 3-phosphate. D-Glyceraldehyde 3-phosphate <=> Glycerone phosphate (R01015, EC 5.3.1.1). Catalysed by triosephosphate isomerase (TIM): D7S_01660.
2) D-Glyceraldehyde 3-phosphate <=> 3-Phospho-D-glyceroyl phosphate. D-Glyceraldehyde 3-phosphate + Orthophosphate + NAD+ <=> 3-Phospho-D-glyceroyl phosphate + NADH + H+ (R01061, EC 1.2.1.12). Catalysed by glyceraldehyde 3-phosphate dehydrogenase (phosphorylating): D7S_01774.
3) 3-Phospho-D-glyceroyl phosphate <=> 3-Phospho-D-glycerate. ATP + 3-Phospho-D-glycerate <=> ADP + 3-Phospho-D-glyceroyl phosphate (R01512, EC 2.7.2.3). Catalysed by phosphoglycerate kinase: D7S_00869.
4) 3-Phospho-D-glycerate <=> 2-Phospho-D-glycerate. 2-Phospho-D-glycerate <=> 3-Phospho-D-glycerate (R01518, EC 5.4.2.11). Catalysed by 2,3-bisphosphoglycerate-dependent phosphoglycerate mutase: gpmA (D7S_01628).
5) 2-Phospho-D-glycerate <=> Phosphoenolpyruvate. 2-Phospho-D-glycerate <=> Phosphoenolpyruvate + H2O (R00658, EC 4.2.1.11). Catalysed by enolase 1/2/3: eno (D7S_01026).
6) Phosphoenolpyruvate => Pyruvate. ATP + Pyruvate <=> ADP + Phosphoenolpyruvate (R00200, EC 2.7.1.40). Catalysed by pyruvate kinase: D7S_00021.

Pentose phosphate pathway, non-oxidative phase, fructose-6P => ribose-5P (module M00007, complete in this genome)
1) D-Fructose 6-phosphate + D-Glyceraldehyde 3-phosphate <=> D-Erythrose 4-phosphate + D-Xylulose 5-phosphate (R01067, EC 2.2.1.1). Catalysed by transketolase: D7S_01430, D7S_02101, D7S_02102.
2) D-Erythrose 4-phosphate + D-Fructose 6-phosphate <=> Sedoheptulose 7-phosphate + D-Glyceraldehyde 3-phosphate. Sedoheptulose 7-phosphate + D-Glyceraldehyde 3-phosphate <=> D-Erythrose 4-phosphate + D-Fructose 6-phosphate (R08575, EC 2.2.1.2). Catalysed by transaldolase: D7S_01431.
3) Sedoheptulose 7-phosphate + D-Glyceraldehyde 3-phosphate <=> D-Ribose 5-phosphate + D-Xylulose 5-phosphate (R01641, EC 2.2.1.1). Catalysed by transketolase: D7S_01430, D7S_02101, D7S_02102.
4) D-Xylulose 5-phosphate <=> D-Ribulose 5-phosphate. D-Ribulose 5-phosphate <=> D-Xylulose 5-phosphate (R01529, EC 5.1.3.1). Catalysed by ribulose-phosphate 3-epimerase: D7S_01573.
5) D-Ribulose 5-phosphate <=> D-Ribose 5-phosphate. D-Ribose 5-phosphate <=> D-Ribulose 5-phosphate (R01056, EC 5.3.1.6). Catalysed by ribose 5-phosphate isomerase A: D7S_01861.

Serine biosynthesis, glycerate-3P => serine (module M00020, complete in this genome)
1) 3-Phospho-D-glycerate <=> 3-Phosphonooxypyruvate. 3-Phospho-D-glycerate + NAD+ <=> 3-Phosphonooxypyruvate + NADH + H+ (R01513, EC 1.1.1.95). Catalysed by D-3-phosphoglycerate dehydrogenase / 2-oxoglutarate reductase: D7S_01862.
2) 3-Phosphonooxypyruvate <=> O-Phospho-L-serine. O-Phospho-L-serine + 2-Oxoglutarate <=> 3-Phosphonooxypyruvate + L-Glutamate (R04173, EC 2.6.1.52). Catalysed by phosphoserine aminotransferase: D7S_00500.
3) O-Phospho-L-serine => L-Serine. O-Phospho-L-serine + H2O <=> L-Serine + Orthophosphate (R00582, EC 3.1.3.3). Catalysed by phosphoserine phosphatase: D7S_01847.

Arginine biosynthesis, ornithine => arginine (module M00844, complete in this genome)
1) Carbamoyl phosphate + L-Ornithine => L-Citrulline. Carbamoyl phosphate + L-Ornithine <=> Orthophosphate + L-Citrulline (R01398, EC 2.1.3.3). Catalysed by ornithine carbamoyltransferase: D7S_01804.
2) L-Citrulline + L-Aspartate => N-(L-Arginino)succinate. ATP + L-Citrulline + L-Aspartate <=> AMP + Diphosphate + N-(L-Arginino)succinate (R01954, EC 6.3.4.5). Catalysed by argininosuccinate synthase: D7S_00197.
3) N-(L-Arginino)succinate => L-Arginine + Fumarate. N-(L-Arginino)succinate <=> Fumarate + L-Arginine (R01086, EC 4.3.2.1). Catalysed by argininosuccinate lyase: D7S_00737.

Cysteine biosynthesis, serine => cysteine (module M00021, complete in this genome)
1) L-Serine => O-Acetyl-L-serine. L-Serine + Acetyl-CoA <=> O-Acetyl-L-serine + CoA (R00586, EC 2.3.1.30). Catalysed by serine O-acetyltransferase: D7S_01224.
2) O-Acetyl-L-serine + Hydrogen sulfide => L-Cysteine. O-Acetyl-L-serine + Hydrogen sulfide <=> L-Cysteine + Acetate (R00897, EC 2.5.1.47). Catalysed by cysteine synthase: D7S_01840.

Lysine biosynthesis, succinyl-DAP pathway, aspartate => lysine (module M00016, partly present)
1) L-Aspartate => 4-Phospho-L-aspartate. Reaction R00480 (thrA), as in step 1 of module M00017.
2) 4-Phospho-L-aspartate => L-Aspartate 4-semialdehyde. Reaction R02291 (D7S_01364), as in step 2 of module M00017.
3) L-Aspartate 4-semialdehyde => (2S,4S)-4-Hydroxy-2,3,4,5-tetrahydrodipicolinate. L-Aspartate 4-semialdehyde + Pyruvate <=> (2S,4S)-4-Hydroxy-2,3,4,5-tetrahydrodipicolinate + H2O (R10147, EC 4.3.3.7). Catalysed by 4-hydroxy-tetrahydrodipicolinate synthase: D7S_02011.
4) (2S,4S)-4-Hydroxy-2,3,4,5-tetrahydrodipicolinate => 2,3,4,5-Tetrahydrodipicolinate. 2,3,4,5-Tetrahydrodipicolinate + NAD+ + H2O <=> (2S,4S)-4-Hydroxy-2,3,4,5-tetrahydrodipicolinate + NADH + H+ (R04198, EC 1.17.1.8). Catalysed by 4-hydroxy-tetrahydrodipicolinate reductase: D7S_02390. Alternatively: 2,3,4,5-Tetrahydrodipicolinate + NADP+ + H2O <=> (2S,4S)-4-Hydroxy-2,3,4,5-tetrahydrodipicolinate + NADPH + H+ (R04199, EC 1.17.1.8). Catalysed by 4-hydroxy-tetrahydrodipicolinate reductase: D7S_02390.
5) 2,3,4,5-Tetrahydrodipicolinate => N-Succinyl-2-L-amino-6-oxoheptanedioate. Succinyl-CoA + 2,3,4,5-Tetrahydrodipicolinate + H2O <=> CoA + N-Succinyl-2-L-amino-6-oxoheptanedioate (R04365, EC 2.3.1.117). Catalysed by 2,3,4,5-tetrahydropyridine-2,6-dicarboxylate N-succinyltransferase: dapD (D7S_00302).
6) N-Succinyl-2-L-amino-6-oxoheptanedioate => N-Succinyl-LL-2,6-diaminoheptanedioate. Reaction R04475. No gene is listed for this step.
7) N-Succinyl-LL-2,6-diaminoheptanedioate => LL-2,6-Diaminoheptanedioate. N-Succinyl-LL-2,6-diaminoheptanedioate + H2O <=> Succinate + LL-2,6-Diaminoheptanedioate (R02734, EC 3.5.1.18). Catalysed by succinyl-diaminopimelate desuccinylase: D7S_01491.
8) LL-2,6-Diaminoheptanedioate <=> meso-2,6-Diaminoheptanedioate (R02735, EC 5.1.1.7). Catalysed by diaminopimelate epimerase: dapF (D7S_01358).
9) meso-2,6-Diaminoheptanedioate => L-Lysine. meso-2,6-Diaminoheptanedioate <=> L-Lysine + CO2 (R00451, EC 4.1.1.20). Catalysed by diaminopimelate decarboxylase: D7S_00886.

Phenylalanine biosynthesis, chorismate => phenylpyruvate => phenylalanine (module M00024, partly present)
1) Chorismate <=> Prephenate (R01715, EC 5.4.99.5). Catalysed by chorismate mutase / prephenate dehydratase: pheA (D7S_01488); chorismate mutase / prephenate dehydrogenase: D7S_00306.
2) Prephenate => Phenylpyruvate. Prephenate <=> Phenylpyruvate + H2O + CO2 (R01373, EC 4.2.1.51). Catalysed by chorismate mutase / prephenate dehydratase: pheA.
3) Phenylpyruvate => L-Phenylalanine. L-Phenylalanine + 2-Oxoglutarate <=> Phenylpyruvate + L-Glutamate (R00694, EC 2.6.1.1, 2.6.1.9). Catalysed by aspartate aminotransferase: D7S_00055; histidinol-phosphate aminotransferase: D7S_00527.

Tyrosine biosynthesis, chorismate => HPP => tyrosine (module M00025, partly present)
1) Chorismate => Prephenate. Reaction R01715 (pheA, D7S_00306), as in step 1 of module M00024.
2) Prephenate => 3-(4-Hydroxyphenyl)pyruvate. Prephenate + NAD+ <=> 3-(4-Hydroxyphenyl)pyruvate + CO2 + NADH + H+ (R01728, EC 1.3.1.12). Catalysed by chorismate mutase / prephenate dehydrogenase: D7S_00306.
3) 3-(4-Hydroxyphenyl)pyruvate => L-Tyrosine. L-Tyrosine + 2-Oxoglutarate <=> 3-(4-Hydroxyphenyl)pyruvate + L-Glutamate (R00734, EC 2.6.1.1, 2.6.1.9). Catalysed by aspartate aminotransferase: D7S_00055; histidinol-phosphate aminotransferase: D7S_00527.

Cysteine biosynthesis, methionine => cysteine (module M00609, partly present)
1) L-Methionine => S-Adenosyl-L-methionine. Orthophosphate + Diphosphate + S-Adenosyl-L-methionine <=> ATP + L-Methionine + H2O (R00177, EC 2.5.1.6). Catalysed by S-adenosylmethionine synthetase: D7S_01923.
2) S-Adenosyl-L-methionine => S-Adenosyl-L-homocysteine. Reaction R10404. No gene is listed for this step.
3) S-Adenosyl-L-homocysteine => S-Ribosyl-L-homocysteine. S-Adenosyl-L-homocysteine + H2O <=> S-Ribosyl-L-homocysteine + Adenine (R00194, EC 3.2.2.9). Catalysed by adenosylhomocysteine nucleosidase: D7S_00258.
4) S-Ribosyl-L-homocysteine => L-Homocysteine. S-Ribosyl-L-homocysteine <=> (S)-4,5-Dihydroxypentane-2,3-dione + L-Homocysteine (R01291, EC 4.4.1.21). Catalysed by S-ribosylhomocysteine lyase: D7S_01395.
5) L-Homocysteine => L-Cystathionine. Reaction R10305. No gene is listed for this step.
6) L-Cystathionine => L-Cysteine. Reaction R01001. No gene is listed for this step.

Formaldehyde assimilation, ribulose monophosphate pathway (module M00345, partly present)
1) D-Ribulose 5-phosphate + Formaldehyde <=> D-arabino-Hex-3-ulose 6-phosphate. Reaction R05338. No gene is listed for this step.
2) D-arabino-Hex-3-ulose 6-phosphate <=> D-Fructose 6-phosphate. Reaction R05339. No gene is listed for this step.
3) D-Fructose 6-phosphate <=> D-Fructose 1,6-bisphosphate. ATP + D-Fructose 6-phosphate <=> ADP + D-Fructose 1,6-bisphosphate (R00756, EC 2.7.1.11). Catalysed by 6-phosphofructokinase 1: D7S_01972.
4) D-Fructose 1,6-bisphosphate <=> D-Glyceraldehyde 3-phosphate. D-Fructose 1,6-bisphosphate <=> Glycerone phosphate + D-Glyceraldehyde 3-phosphate (R01068, EC 4.1.2.13). Catalysed by fructose-bisphosphate aldolase, class II: D7S_00870.

Proline biosynthesis, glutamate => proline (module M00015, partly present)
1) L-Glutamate => L-Glutamyl 5-phosphate. ATP + L-Glutamate <=> ADP + L-Glutamyl 5-phosphate (R00239, EC 2.7.2.11). Catalysed by glutamate 5-kinase: D7S_03080.
2) L-Glutamyl 5-phosphate => L-Glutamate 5-semialdehyde. Reaction R03313. No gene is listed for this step.
3) L-Glutamate 5-semialdehyde => (S)-1-Pyrroline-5-carboxylate. L-Glutamate 5-semialdehyde <=> (S)-1-Pyrroline-5-carboxylate + H2O (R03314). Non-enzymatic.
4) (S)-1-Pyrroline-5-carboxylate => L-Proline. L-Proline + NADP+ <=> (S)-1-Pyrroline-5-carboxylate + NADPH + H+ (R01251, EC 1.5.1.2). Catalysed by pyrroline-5-carboxylate reductase: D7S_01994.

Further reactions
Pyruvate => (S)-2-Acetolactate. (S)-2-Acetolactate + CO2 <=> 2 Pyruvate (R00226, EC 2.2.1.6). Catalysed by acetolactate synthase I/II/III large subunit: D7S_00873.
3-Methyl-2-oxobutanoic acid <=> L-Valine. L-Valine + 2-Oxoglutarate <=> 3-Methyl-2-oxobutanoic acid + L-Glutamate (R01214, EC 2.6.1.42). Catalysed by branched-chain amino acid aminotransferase: D7S_00229.
2-Oxobutanoate => (S)-2-Aceto-2-hydroxybutanoate. Pyruvate + 2-Oxobutanoate <=> (S)-2-Aceto-2-hydroxybutanoate + CO2 (R08648, EC 2.2.1.6). Catalysed by acetolactate synthase I/II/III large subunit: D7S_00873.
(S)-3-Methyl-2-oxopentanoic acid <=> L-Isoleucine. L-Isoleucine + 2-Oxoglutarate <=> (S)-3-Methyl-2-oxopentanoic acid + L-Glutamate (R02199, EC 2.6.1.42). Catalysed by branched-chain amino acid aminotransferase: D7S_00229.
O-Phospho-L-homoserine => L-Threonine. O-Phospho-L-homoserine + H2O <=> L-Threonine + Orthophosphate (R01466, EC 4.2.3.1). Catalysed by threonine synthase: D7S_02001.
L-Arogenate => L-Phenylalanine. L-Arogenate <=> L-Phenylalanine + H2O + CO2 (R00691, EC 4.2.1.51). Catalysed by chorismate mutase / prephenate dehydratase: pheA.
D-Ribose 5-phosphate => 5-Phospho-alpha-D-ribose 1-diphosphate. ATP + D-Ribose 5-phosphate <=> AMP + 5-Phospho-alpha-D-ribose 1-diphosphate (R01049, EC 2.7.6.1). Catalysed by ribose-phosphate pyrophosphokinase: D7S_00494.
3-(Imidazol-4-yl)-2-oxopropyl phosphate => L-Histidinol phosphate. L-Histidinol phosphate + 2-Oxoglutarate <=> 3-(Imidazol-4-yl)-2-oxopropyl phosphate + L-Glutamate (R03243, EC 2.6.1.9). Catalysed by histidinol-phosphate aminotransferase: D7S_00527.
L-Aspartate <=> Oxaloacetate. L-Aspartate + 2-Oxoglutarate <=> Oxaloacetate + L-Glutamate (R00355, EC 2.6.1.1). Catalysed by aspartate aminotransferase: D7S_00055.
L-Aspartate => L-Asparagine. ATP + L-Aspartate + Ammonia <=> AMP + Diphosphate + L-Asparagine (R00483, EC 6.3.1.1). Catalysed by aspartate--ammonia ligase: D7S_01801.
L-Glutamate => L-Glutamine. ATP + L-Glutamate + Ammonia <=> ADP + Orthophosphate + L-Glutamine (R00253, EC 6.3.1.2). Catalysed by glutamine synthetase: glnA (D7S_02015).
Glycine <=> L-Serine. 5,10-Methylenetetrahydrofolate + Glycine + H2O <=> Tetrahydrofolate + L-Serine (R00945, EC 2.1.2.1). Catalysed by glycine hydroxymethyltransferase: glyA (D7S_00607).
L-Serine => Pyruvate. L-Serine <=> Pyruvate + Ammonia (R00220, EC 4.3.1.17). Catalysed by L-serine dehydratase: D7S_01894.
2-Oxoglutarate <=> L-Glutamate. L-Alanine + 2-Oxoglutarate <=> Pyruvate + L-Glutamate (R00258, EC 2.6.1.2). Catalysed by alanine-synthesizing transaminase: D7S_01918.
(S)-1-Pyrroline-5-carboxylate => L-Proline. L-Proline + NAD+ <=> (S)-1-Pyrroline-5-carboxylate + NADH + H+ (R01248, EC 1.5.1.2). Catalysed by pyrroline-5-carboxylate reductase: D7S_01994.
O-Phospho-L-serine => L-Cysteine. O-Phospho-L-serine + Hydrogen sulfide <=> L-Cysteine + Orthophosphate (R07274, EC 2.5.1.47). Catalysed by cysteine synthase: D7S_01840.
L-Leucine <=> 4-Methyl-2-oxopentanoate. L-Leucine + 2-Oxoglutarate <=> 4-Methyl-2-oxopentanoate + L-Glutamate (R01090, EC 2.6.1.42). Catalysed by branched-chain amino acid aminotransferase: D7S_00229.

Modules complete in this genome
Serine biosynthesis, glycerate-3P => serine (M00020)
Cysteine biosynthesis, serine => cysteine (M00021)
Shikimate pathway, phosphoenolpyruvate + erythrose-4P => chorismate (M00022)
Tryptophan biosynthesis, chorismate => tryptophan (M00023)
Glycolysis, core module involving three-carbon compounds (M00002)
PRPP biosynthesis, ribose-5P => PRPP (M00005)
Pentose phosphate pathway, non-oxidative phase, fructose-6P => ribose-5P (M00007)
Methionine biosynthesis, aspartate => homoserine => methionine (M00017)
Threonine biosynthesis, aspartate => homoserine => threonine (M00018)
Arginine biosynthesis, ornithine => arginine (M00844)
